SRR9206389.asm1 (Gibbons-Lab/2021_microbiome_course_data): Carbohydrates and related molecules
Organism: an organism or community that the file does not name
6 reactions and 5 genes.
The model file names no subsystems; reactions are grouped by the subsystem or pathway that their identifiers have in BiGG, VMH, KEGG or MetaCyc, so a group may be only a fragment of its pathway.

1. Arabinose reductase (ARABRr), EC 1.1.1.2, 1.1.1.21
   L-Arabinose + H+ + Nicotinamide adenine dinucleotide phosphate - reduced <-> L Arabinitol + Nicotinamide adenine dinucleotide phosphate  (cytosol)
   Genes: k141_90_146
   MetaNetX MNXR95911

2. Glyoxalate carboligase (GLXCBL), EC 4.1.1.47
   2 Glyoxylate + H+ -> 2 Hydroxy 3 oxopropanoate + CO2  (cytosol)
   Genes: k141_53_56
   Rhea 10136, 10137; KEGG R00013; MetaNetX MNXR100303

3. 2 hydroxy 3 oxopropionate reductase  NAD (HOXPRx), EC 1.1.1.60
   (R)-Glycerate + Nicotinamide adenine dinucleotide <-> 2 Hydroxy 3 oxopropanoate + H+ + Nicotinamide adenine dinucleotide - reduced  (cytosol)
   Rhea 18845, 18846; KEGG R01745; MetaNetX MNXR100682

4. Inositol catabolic reactions  lumped (INSCR)
   2-Inosose + ATP -> ADP + Dihydroxyacetone phosphate + 2 H+ + Malonate semialdehyde  (cytosol)
   Genes: k141_27_42 and k141_67_343
   MetaNetX MNXR100843

5. B phosphoglucomutase (PGMT_B), EC 5.4.2.6
   Beta D glucose 6 phosphate <-> Beta D Glucose 1 phosphate  (cytosol)
   Rhea 20113, 20114; KEGG R02728; MetaNetX MNXR102549

6. Succinate dehydrogenase (SUCD5_BS)
   Flavin adenine dinucleotide reduced [cytosol] + 2 H+ [extracellular space] + Menaquinone 7 [cytosol] -> Flavin adenine dinucleotide oxidized [cytosol] + 2 H+ [cytosol] + Menaquinol 7 [cytosol]
   Genes: k141_94_17
   MetaNetX MNXR104631